Aminoacyl-tRNA biosynthesis in an organism or community that the file does not name
Subsystem of Model Exported from COBRA Toolbox (emilpaulitz/PCM), a genome-scale metabolic model of an organism or community that the file does not name. It holds 21 reactions and 15 genes.

- Adenosine 5-triphosphate + L-Alanine + tRNA(Ala) -> Diphosphate, Pyrophosphate + Adenosine 5-monophosphate + L-Alanyl-tRNA in the chloroplast. L-alanine:tRNA(Ala) ligase (AMP-forming) (EC 6.1.1.7), encoded by At5g22800. Imported from aragem model, gpr from Uniprot
- Adenosine 5-triphosphate + Cysteine + tRNA(Cys) <-> Diphosphate, Pyrophosphate + Adenosine 5-monophosphate + L-Cysteinyl-tRNA(Cys) in the chloroplast. L-Cysteine:tRNA(Cys) ligase (AMP-forming) (EC 6.1.1.16), encoded by At2g31170.
- Adenosine 5-triphosphate + L-Methionine + tRNA(Met) <-> Diphosphate, Pyrophosphate + Adenosine 5-monophosphate + L-Methionyl-tRNA in the chloroplast. L-Methionine:tRNAMet ligase (AMP-forming) (EC 6.1.1.10), encoded by At3g55400.
- Adenosine 5-triphosphate + L-Isoleucine + tRNA(Ile) <-> Diphosphate, Pyrophosphate + Adenosine 5-monophosphate + L-Isoleucyl-tRNA(Ile) in the chloroplast. L-Isoleucine:tRNA(Ile) ligase (AMP-forming) (EC 6.1.1.5), encoded by At5g49030.
- Adenosine 5-triphosphate + L-Valine + tRNA(Val) <-> Diphosphate, Pyrophosphate + Adenosine 5-monophosphate + L-Valyl-tRNA(Val) in the chloroplast. L-Valine:tRNAVal ligase (AMP-forming) (EC 6.1.1.9), encoded by At5g16715.
- Adenosine 5-triphosphate + L-Tryptophan + tRNA(Trp) <-> Diphosphate, Pyrophosphate + Adenosine 5-monophosphate + L-Tryptophanyl-tRNA(Trp) in the chloroplast. L-Tryptophan -tRNA(Trp) ligase (AMP-forming) (EC 6.1.1.2), encoded by At2g25840.
- Adenosine 5-triphosphate + Glutamine + tRNA(Gln) <-> Diphosphate, Pyrophosphate + Adenosine 5-monophosphate + Glutaminyl-tRNA in the chloroplast. L-glutamine:tRNA(Gln) ligase (AMP-forming) (EC 6.1.1.18), no gene assigned.
- Adenosine 5-triphosphate + L-Histidine + tRNA(His) <-> Diphosphate, Pyrophosphate + Adenosine 5-monophosphate + L-Histidyl-tRNA(His) in the chloroplast. L-histidine:tRNA(His) ligase (AMP-forming) (EC 6.1.1.21), no gene assigned.
- Adenosine 5-triphosphate + L-Leucine + tRNA(Leu) <-> Diphosphate, Pyrophosphate + Adenosine 5-monophosphate + L-Leucyl-tRNA in the chloroplast. L-leucine:tRNA(Leu) ligase (AMP-forming) (EC 6.1.1.4), no gene assigned.
- Adenosine 5-triphosphate + Phenylalanine + tRNA(Phe) <-> Diphosphate, Pyrophosphate + Adenosine 5-monophosphate + L-Phenylalanyl-tRNA(Phe) in the chloroplast. L-phenylalanine:tRNA(Ala) ligase (AMP-forming) (EC 6.1.1.20), no gene assigned.
- Adenosine 5-triphosphate + L-Threonine + tRNA(Thr) <-> Diphosphate, Pyrophosphate + Adenosine 5-monophosphate + L-Threonyl-tRNA(Thr) in the chloroplast. L-threonine:tRNA(Thr) ligase (AMP-forming) (EC 6.1.1.3), no gene assigned.
- Adenosine 5-triphosphate + L-Arginine + tRNA(Arg) -> Diphosphate, Pyrophosphate + Adenosine 5-monophosphate + L-Arginyl-tRNA(Arg) in the chloroplast. L-arginine:tRNA(Arg) ligase (AMP-forming) (EC 6.1.1.19), encoded by At4g26300. Imported from aragem model, gpr from Uniprot
- Adenosine 5-triphosphate + Glycine + tRNA(Gly) -> Diphosphate, Pyrophosphate + Adenosine 5-monophosphate + Glycyl-tRNA(Gly) in the chloroplast. glycine:tRNA(Gly) ligase (AMP-forming) (EC 6.1.1.14), encoded by At3g48110. Imported from aragem model, gpr from Uniprot
- Adenosine 5-triphosphate + Serine + tRNA(Ser) -> Diphosphate, Pyrophosphate + Adenosine 5-monophosphate + L-Seryl-tRNA(Ser) in the chloroplast. L-serine:tRNA(Ser) ligase (AMP-forming) (EC 6.1.1.11), encoded by At1g11870. Imported from aragem model, gpr from Uniprot
- Adenosine 5-triphosphate + Lysine + tRNA(Lys) -> Diphosphate, Pyrophosphate + Adenosine 5-monophosphate + L-Lysyl-tRNA in the chloroplast. L-lysine:tRNALys ligase (AMP-forming) (EC 6.1.1.6), encoded by At3g13490. Imported from aragem model, gpr from Uniprot
- Adenosine 5-triphosphate + L-Asparagine + tRNA(Asn) -> Diphosphate, Pyrophosphate + Adenosine 5-monophosphate + L-Asparaginyl-tRNA(Asn) in the chloroplast. L-asparagine:tRNA(Asn) ligase (AMP-forming) (EC 6.1.1.22), encoded by At4g17300. Imported from aragem model, gpr from Uniprot
- Adenosine 5-triphosphate + Aspartate + tRNA(Asp) -> Diphosphate, Pyrophosphate + Adenosine 5-monophosphate + L-Aspartyl-tRNA(Asp) in the chloroplast. L-aspartate:tRNA(Asp) ligase (AMP-forming) (EC 6.1.1.12, 6.1.1.23), encoded by At4g33760. Imported from aragem model, gpr from Uniprot
- Adenosine 5-triphosphate + L-Tyrosine + tRNA(Tyr) -> Diphosphate, Pyrophosphate + Adenosine 5-monophosphate + L-Tyrosyl-tRNA(Tyr) in the chloroplast. L-tyrosine:tRNA(Tyr) ligase (AMP-forming) (EC 6.1.1.1), encoded by At3g02660. Imported from aragem model, gpr from Uniprot
- Adenosine 5-triphosphate + L-Proline + tRNA(Pro) -> Diphosphate, Pyrophosphate + Adenosine 5-monophosphate + L-Prolyl-tRNA(Pro) in the chloroplast. L-proline:tRNA(Pro) ligase (AMP-forming) (EC 6.1.1.15), encoded by At5g52520. Imported from aragem model, gpr from Uniprot
- Adenosine 5-triphosphate + Glutamate + tRNA(Gln) -> Diphosphate, Pyrophosphate + Adenosine 5-monophosphate + L-Glutamyl-tRNA(Gln) in the chloroplast. L-glutamate:tRNA(Gln) ligase (AMP-forming) (EC 6.1.1.24), no gene assigned. Evidence and GPR from Uniprot or BRENDA
- H2O, water + Adenosine 5-triphosphate + Glutamine + L-Glutamyl-tRNA(Gln) -> Adenosine 5-diphosphate + Orthophosphate + Glutamate + H+, proton + Glutaminyl-tRNA in the chloroplast. Glu-tRNA(Gln):L-glutamine amido-ligase (ADP-forming) (EC 6.3.5.7), encoded by At3g25660. Evidence and GPR from Uniprot or BRENDA

Genes: At5g22800, At4g26300, At2g31170, At3g48110, At1g11870, At3g13490, At3g55400, At4g17300, At5g49030, At5g16715, At4g33760, At3g02660, At2g25840, At5g52520, At3g25660